AGORA2 Erysipelotrichaceae nov ERR1022417: Cell wall biosynthesis
Organism: Erysipelotrichaceae nov ERR1022417
35 reactions and 21 genes.

1. CDP-glycerol polyglycerophosphate glycerophosphotransferase (CDPGLYCGPT)
   N-Acetyl-beta-D-mannosaminyl-1,4-N-acetyl-D- glucosaminyldiphosphoundecaprenol + 45 CDPglycerol ⇌ 45 CMP + 45 proton + Prenol-45n teichoic acid  (cytosol)
   Genes: unknown gene and ERR1022417.contigs.RAST.CDS.3295

2. D-alanine-polyphosphoribitol ligase (ALAPGPL)
   45 D-alanine + 45 ATP + Prenol-45n teichoic acid → 45 AMP + 45 Water + 45 Diphosphate + Prenol-45n teichoic acid-alanine substituted  (cytosol)

3. Teichoic acid D-alanine substituted export (TECAAE)
   Peptidoglycan polymer (n-1 subunits) + Prenol-45n teichoic acid-alanine substituted ⇌ glycerol teichoic acid (n=45), linked, D-ala substituted + Undecaprenyl phosphate  (cytosol)
   Genes: ERR1022417.contigs.RAST.CDS.3298 and (ERR1022417.contigs.RAST.CDS.3297 or ERR1022417.contigs.RAST.CDS.3122)

4. UDP-N-acetylglucosamine:undecaprenylphosphate N-acetylglucosamine -1-phosphate transferase (ACGAMT), EC 2.7.8.33
   UDP-N-acetyl-alpha-D-glucosamine(2-) + Undecaprenyl phosphate → UMP + Undecaprenyl diphospho N-acetyl-glucosamine  (cytosol)
   Genes: ERR1022417.contigs.RAST.CDS.1197

5. Minor teichoic acid synthesis (n=30) (TECA4S)
   Water + 30 UDP-N-acetyl-D-galactosamine(2-) + 30 UDPglucose ⇌ minor teichoic acid (acetylgalactosamine glucose phosphate, n=30) + 30 UDP + 30 UMP  (cytosol)

6. teichuronic acid n=45 unlinked GalNAc-GlcA repeated (TEICH45)
   45 UDP-N-acetyl-D-galactosamine(2-) + 45 UDP-D-glucuronate ⇌ 45 proton + teichuronic acid (GlcA + GalNac, 45 repeating unit) + 45 UDP + 45 UMP  (cytosol)
   Genes: unknown genes and ERR1022417.contigs.RAST.CDS.1449 and unknown genes

7. phospho-N-acetylmuramoyl-pentapeptide-transferase (gamma-glutamate) (PAPPT2), EC 2.7.8.13
   UDP-N-acetylmuramoyl-L-alanyl-gamma-D-glutamyl-L-lysyl-D-alanyl-D-alanine + Undecaprenyl phosphate → Undecaprenyl-diphospho-N-acetylmuramoyl-L-alanyl-gamma-D-glutamyl-L-lysyl-D-alanyl-D-alanine + UMP  (cytosol)
   Genes: ERR1022417.contigs.RAST.CDS.912

8. UDP-N-acetylglucosamine-N-acetylmuramyl-(pentapeptide)pyrophosphoryl-undecaprenol N-acetylglucosamine transferase (UAGPT2), EC 2.4.1.227
   Undecaprenyl-diphospho-N-acetylmuramoyl-L-alanyl-gamma-D-glutamyl-L-lysyl-D-alanyl-D-alanine + UDP-N-acetyl-alpha-D-glucosamine(2-) → proton + Undecaprenyl-diphospho-N-acetylmuramoyl-(N-acetylglucosamine)-L-alanyl-gamma-D-glutamyl-L-lysyl-D-alanyl-D-alanine + UDP  (cytosol)
   Genes: ERR1022417.contigs.RAST.CDS.1352

9. phospho-N-acetylmuramoyl-pentapeptide-transferase (meso-2,6-diaminopimelate) (PAPPT3), EC 2.7.8.13
   Undecaprenyl phosphate + UDP-N-acetylmuramoyl-L-alanyl-D-glutamyl-meso-2,6-diaminopimeloyl-D-alanyl-D-alanine → Undecaprenyl-diphospho-N-acetylmuramoyl-L-alanyl-D-glutamyl-meso-2,6-diaminopimeloyl-D-alanyl-D-alanine + UMP  (cytosol)
   Genes: ERR1022417.contigs.RAST.CDS.912

10. UDP-N-acetylglucosamine-N-acetylmuramyl-(pentapeptide)pyrophosphoryl-undecaprenol N-acetylglucosamine transferase (UAGPT3), EC 2.4.1.227
   UDP-N-acetyl-alpha-D-glucosamine(2-) + Undecaprenyl-diphospho-N-acetylmuramoyl-L-alanyl-D-glutamyl-meso-2,6-diaminopimeloyl-D-alanyl-D-alanine → proton + Undecaprenyl-diphospho-N-acetylmuramoyl-(N-acetylglucosamine)-L-ala-D-glu-meso-2,6-diaminopimeloyl-D-ala-D-ala + UDP  (cytosol)
   Genes: ERR1022417.contigs.RAST.CDS.1352

11. Peptidoglycan subunit synthesis (PEPGLY)
   Peptidoglycan polymer (n-1 subunits) + proton + Undecaprenyl-diphospho-N-acetylmuramoyl-(N-acetylglucosamine)-L-ala-D-glu-meso-2,6-diaminopimeloyl-D-ala-D-ala → Peptidoglycan polymer (n subunits) + Carbon dioxide + Undecaprenyl diphosphate  (cytosol)
   Genes: ERR1022417.contigs.RAST.CDS.419 or ERR1022417.contigs.RAST.CDS.1843 or ERR1022417.contigs.RAST.CDS.2110

12. undecaprenyl-diphosphatase (UDCPDP), EC 3.6.1.27
   Water + Undecaprenyl diphosphate → proton + hydrogenphosphate + Undecaprenyl phosphate  (cytosol)
   Genes: ERR1022417.contigs.RAST.CDS.914

13. Teichoic acid glucose substituted export (TECAGE)
   Peptidoglycan polymer (n-1 subunits) + Prenol-45n teichoic acid-glucose substituted ⇌ glycerol teichoic acid (n=45), linked, glucose substituted + Undecaprenyl phosphate  (cytosol)
   Genes: (ERR1022417.contigs.RAST.CDS.3297 or ERR1022417.contigs.RAST.CDS.3122) and ERR1022417.contigs.RAST.CDS.3298

14. Teichoic acid unsubstituted export (TECAUE)
   Peptidoglycan polymer (n-1 subunits) + Prenol-45n teichoic acid ⇌ glycerol teichoic acid (n=45), linked, unsubstituted + Undecaprenyl phosphate  (cytosol)
   Genes: (ERR1022417.contigs.RAST.CDS.3122 or ERR1022417.contigs.RAST.CDS.3297) and ERR1022417.contigs.RAST.CDS.3298

15. Polyglycerol-phosphate alpha-glucosyltransferase (PGPGT)
   Prenol-45n teichoic acid + 45 UDPglucose ⇌ 45 proton + Prenol-45n teichoic acid-glucose substituted + 45 UDP  (cytosol)

16. glucosamine-1-phosphate N-acetyltransferase (G1PACT), EC 2.3.1.157
   Acetyl-CoA + D-Glucosamine 1-phosphate → N-Acetyl-D-glucosamine 1-phosphate + Coenzyme A + proton  (cytosol)
   Genes: ERR1022417.contigs.RAST.CDS.2753 and ERR1022417.contigs.RAST.CDS.2753

17. Hexadecanoyl(palmitoyl)-glycerol-3-phosphate O-acyltransferase (HDG3PACT)
   Glycerol 3-phosphate + fa6coa,Iso-C16:0 CoA Isohexadecanoyl-CoA ⇌ 1-hexadecanoyl-sn-glycerol 3-phosphate + Coenzyme A  (cytosol)
   Genes: ERR1022417.contigs.RAST.CDS.3116 and unknown gene

18. phosphoglucosamine mutase (PGAMT), EC 5.4.2.10
   D-Glucosamine 1-phosphate ⇌ D-Glucosamine 6-phosphate  (cytosol)
   Genes: ERR1022417.contigs.RAST.CDS.3378

19. Stearoyl-glycerol-3-phosphate O-acyltransferase (SGAT)
   Glycerol 3-phosphate + Stearoyl-CoA (n-C18:0CoA) → 1-octadecanoyl-sn-glycerol 3-phosphate + Coenzyme A  (cytosol)
   Genes: ERR1022417.contigs.RAST.CDS.3116 and unknown gene

20. Tetradecanoyl-CoA(myristoyl)-glycerol-3-phosphate O-acyltransferase (TDG3PACT)
   Glycerol 3-phosphate + Tetradecanoyl-CoA (n-C14:0CoA) ⇌ 1-tetradecanoyl-sn-glycerol 3-phosphate + Coenzyme A  (cytosol)
   Genes: unknown gene and ERR1022417.contigs.RAST.CDS.3116

21. myristoyl-lipoteichoic acid synthesis (n=24), linked, N-acetylglucosamine substituted (TECA5S140), EC 2.7.8.-
   Myristoyllipoteichoic acid (n=24), linked, unsubstituted + 24 UDP-N-acetyl-alpha-D-glucosamine(2-) ⇌ 24 proton + Myristoyllipoteichoic acid (n=24), linked, N-acetyl-D-glucosamine + 24 UDP  (cytosol)
   Genes: ERR1022417.contigs.RAST.CDS.1197

22. palmitoyl-lipoteichoic acid synthesis (n=24), linked, N-acetylglucosamine substituted (TECA5S160), EC 2.7.8.-
   Palmitoyllipoteichoic acid (n=24), linked, unsubstituted + 24 UDP-N-acetyl-alpha-D-glucosamine(2-) ⇌ 24 proton + Palmitoyllipoteichoic acid (n=24), linked, N-acetyl-D-glucosamine + 24 UDP  (cytosol)
   Genes: ERR1022417.contigs.RAST.CDS.1197

23. stearoyl-lipoteichoic acid synthesis (n=24), linked, N-acetylglucosamine substituted (TECA5S180), EC 2.7.8.-
   Stearoyllipoteichoic acid (n=24), linked, unsubstituted + 24 UDP-N-acetyl-alpha-D-glucosamine(2-) ⇌ 24 proton + Stearoyllipoteichoic acid (n=24), linked, N-acetyl-D-glucosamine + 24 UDP  (cytosol)
   Genes: ERR1022417.contigs.RAST.CDS.1197

24. anteisopentadecanoyl-lipoteichoic acid synthesis (n=24), linked, N-acetylglucosamine substituted (TECA5SAI15), EC 2.7.8.-
   Anteisopentadecanoyllipoteichoic acid (n=24), linked, unsubstituted + 24 UDP-N-acetyl-alpha-D-glucosamine(2-) ⇌ Anteisopentadecanoyllipoteichoic acid (n=24), linked, N-acetyl-D-glucosamine + 24 proton + 24 UDP  (cytosol)
   Genes: ERR1022417.contigs.RAST.CDS.1197

25. anteisoheptadecanoyl-lipoteichoic acid synthesis (n=24), linked, N-acetylglucosamine substituted (TECA5SAI17), EC 2.7.8.-
   Anteisoheptadecanoyllipoteichoic acid (n=24), linked, unsubstituted + 24 UDP-N-acetyl-alpha-D-glucosamine(2-) ⇌ Anteisoheptadecanoyllipoteichoic acid (n=24), linked, N-acetyl-D-glucosamine + 24 proton + 24 UDP  (cytosol)
   Genes: ERR1022417.contigs.RAST.CDS.1197

26. isotetradecanoyl-lipoteichoic acid synthesis (n=24), linked, N-acetylglucosamine substituted (TECA5SI14), EC 2.7.8.-
   Isotetradecanoyllipoteichoic acid (n=24), linked, unsubstituted + 24 UDP-N-acetyl-alpha-D-glucosamine(2-) ⇌ 24 proton + Isotetradecanoyllipoteichoic acid (n=24), linked, N-acetyl-D-glucosamine + 24 UDP  (cytosol)
   Genes: ERR1022417.contigs.RAST.CDS.1197

27. isopentadecanoyl-lipoteichoic acid synthesis (n=24), linked, N-acetylglucosamine substituted (TECA5SI15), EC 2.7.8.-
   Isopentadecanoyllipoteichoic acid (n=24), linked, unsubstituted + 24 UDP-N-acetyl-alpha-D-glucosamine(2-) ⇌ 24 proton + Isopentadecanoyllipoteichoic acid (n=24), linked, N-acetyl-D-glucosamine + 24 UDP  (cytosol)
   Genes: ERR1022417.contigs.RAST.CDS.1197

28. isohexadecanoyl-lipoteichoic acid synthesis (n=24), linked, N-acetylglucosamine substituted (TECA5SI16), EC 2.7.8.-
   Isohexadecanoyllipoteichoic acid (n=24), linked, unsubstituted + 24 UDP-N-acetyl-alpha-D-glucosamine(2-) ⇌ 24 proton + Isohexadecanoyllipoteichoic acid (n=24), linked, N-acetyl-D-glucosamine + 24 UDP  (cytosol)
   Genes: ERR1022417.contigs.RAST.CDS.1197

29. isoheptadecanoyl-lipoteichoic acid synthesis (n=24), linked, N-acetylglucosamine substituted (TECA5SI17), EC 2.7.8.-
   Isoheptadecanoyllipoteichoic acid (n=24), linked, unsubstituted + 24 UDP-N-acetyl-alpha-D-glucosamine(2-) ⇌ 24 proton + Isoheptadecanoyllipoteichoic acid (n=24), linked, N-acetyl-D-glucosamine + 24 UDP  (cytosol)
   Genes: ERR1022417.contigs.RAST.CDS.1197

30. UDP-N-acetylenolpyruvoylglucosamine reductase (UAPGR), EC 1.1.1.158
   proton + Nicotinamide adenine dinucleotide phosphate - reduced + UDP-N-acetyl-3-O-(1-carboxyvinyl)-D-glucosamine → Nicotinamide adenine dinucleotide phosphate + UDP-N-acetylmuramate  (cytosol)
   Genes: ERR1022417.contigs.RAST.CDS.1353

31. UDP-N-acetylmuramoyl-L-alanine synthetase (UAMAS), EC 6.3.2.8
   L-alanine + ATP + UDP-N-acetylmuramate → ADP + proton + hydrogenphosphate + UDP-N-acetylmuramoyl-L-alanine  (cytosol)
   Genes: ERR1022417.contigs.RAST.CDS.2947

32. UDP-N-acetylmuramoyl-L-alanyl-D-glutamate synthetase (UAMAGS), EC 6.3.2.9
   ATP + D-Glutamate + UDP-N-acetylmuramoyl-L-alanine → ADP + proton + hydrogenphosphate + UDP-N-acetylmuramoyl-L-alanyl-D-glutamate  (cytosol)
   Genes: ERR1022417.contigs.RAST.CDS.913

33. UDP-N-acetylmuramoyl-L-alanyl-D-glutamyl-meso-2,6-diaminopimelate synthetase (UAAGDS), EC 6.3.2.13
   meso-2,6-Diaminoheptanedioate + ATP + UDP-N-acetylmuramoyl-L-alanyl-D-glutamate → ADP + proton + hydrogenphosphate + UDP-N-acetylmuramoyl-L-alanyl-D-gamma-glutamyl-meso-2,6-diaminopimelate  (cytosol)
   Genes: ERR1022417.contigs.RAST.CDS.3092 or ERR1022417.contigs.RAST.CDS.911

34. UDP-N-acetylmuramoyl-L-alanyl-D-glutamyl-meso-2,6-diaminopimeloyl-D-alanyl-D-alanine synthetase (UGMDDS), EC 6.3.2.15
   D-Alanyl-D-alanine + ATP + UDP-N-acetylmuramoyl-L-alanyl-D-gamma-glutamyl-meso-2,6-diaminopimelate → ADP + proton + hydrogenphosphate + UDP-N-acetylmuramoyl-L-alanyl-D-glutamyl-meso-2,6-diaminopimeloyl-D-alanyl-D-alanine  (cytosol)

35. Undecaprenyl diphosphate synthase (UDCPDPS), EC 2.5.1.31
   Farnesyl diphosphate + 8 Isopentenyl diphosphate → 8 Diphosphate + Undecaprenyl diphosphate  (cytosol)
   Genes: ERR1022417.contigs.RAST.CDS.2923

Genes: ERR1022417.contigs.RAST.CDS.1197, ERR1022417.contigs.RAST.CDS.3295, ERR1022417.contigs.RAST.CDS.2753, ERR1022417.contigs.RAST.CDS.3116, ERR1022417.contigs.RAST.CDS.912, ERR1022417.contigs.RAST.CDS.419, ERR1022417.contigs.RAST.CDS.1843, ERR1022417.contigs.RAST.CDS.2110, ERR1022417.contigs.RAST.CDS.3378, ERR1022417.contigs.RAST.CDS.3298, ERR1022417.contigs.RAST.CDS.3297, ERR1022417.contigs.RAST.CDS.3122, ERR1022417.contigs.RAST.CDS.1449, ERR1022417.contigs.RAST.CDS.3092, ERR1022417.contigs.RAST.CDS.911, ERR1022417.contigs.RAST.CDS.1352, ERR1022417.contigs.RAST.CDS.913, ERR1022417.contigs.RAST.CDS.2947, ERR1022417.contigs.RAST.CDS.1353, ERR1022417.contigs.RAST.CDS.914, ERR1022417.contigs.RAST.CDS.2923